AGORA2 Enterococcus faecalis B4018: Fatty acid oxidation
Organism: Enterococcus faecalis B4018
3 reactions and 5 genes.

- Acetyl-CoA + ATP + Bicarbonate → ADP + proton + Malonyl-CoA + hydrogenphosphate in the cytosol. Acetyl Coenzyme A Carboxylase (EC 6.4.1.2), encoded by SQ7_RS04100.
- acyl carrier protein + Malonyl-CoA ⇌ Coenzyme A + Malonyl-[acyl-carrier protein] in the cytosol. Malonyl Coenzyme A-Acp Transacylase (EC 2.3.1.85), encoded by SQ7_RS16490.
- acyl carrier protein + Acetyl-CoA ⇌ Acetyl-ACP + Coenzyme A in the cytosol. Acetyl Coenzyme A Acp Transacylase (EC 2.3.1.38), encoded by SQ7_RS16505 and (SQ7_RS16480 or SQ7_RS19150).